NP_bin_45_pep (JianfengLiu1/Biohydrogen_GEMs_iMeta): Iron uptake and metabolism
Organism: an organism or community that the file does not name
3 reactions and 2 genes.
The model file names no subsystems; reactions are grouped by the subsystem or pathway that their identifiers have in BiGG, VMH, KEGG or MetaCyc, so a group may be only a fragment of its pathway.

1. Iron transport from ferric dicitrate via ABC system  periplasm (FE3DCIT2abcpp)
   ATP [cytosol] + Fe(III)dicitrate [periplasm] + H2O [cytosol] → ADP [cytosol] + Fe(III)dicitrate [cytosol] + H+ [cytosol] + Phosphate [cytosol]
   Genes: NP_bin_45_GM000063 and NP_bin_45_GM000064

2. Ferric dicitrate chelation (FE3DCITCH)
   2 Citrate + Iron (Fe3+) ⇌ Fe(III)dicitrate  (cytosol)
   Genes: none (spontaneous)

3. Ferripyoverdine complex formation  P putida KT2440 specific (FE3PYOVDL2)
   Iron (Fe3+) + Pyoverdine P putida specific ⇌ Ferrypyoverdine P putida KT2440 specific  (extracellular space)
   Genes: none (spontaneous)